Folate metabolism in Helicobacter pylori Hp P 4c
Subsystem of AGORA2 Helicobacter pylori Hp P 4c, a genome-scale metabolic model of Helicobacter pylori Hp P 4c, version 2.01. It holds 25 reactions and 21 genes.
Reactions are grouped by the subsystem they have in other AGORA2 strains.

- chorismate + L-glutamine → 4-amino-4-deoxychorismate + L-glutamate in the cytoplasm. 4-amino-4-deoxychorismate synthase (EC 2.6.1.85), encoded by 992102.3.1576_21.peg or 992102.3.534_22.peg.
- 4-amino-4-deoxychorismate → 4-Aminobenzoate + H+ + Pyruvate in the cytoplasm. 4-aminobenzoate synthase (EC 4.1.3.38), encoded by 992102.3.534_22.peg.
- 2-Amino-4-hydroxy-6-hydroxymethyl-7,8-dihydropteridine + 4-Aminobenzoate → Dihydropteroate + H2O in the cytoplasm. dihydropteroate synthase (EC 2.5.1.15), encoded by AYS34_RS07305 or WP_000636050.1 or WP_000762563.1.
- ATP + Dihydropteroate + L-glutamate → ADP + 7,8-Dihydrofolate + H+ + phosphate in the cytoplasm. dihydrofolate synthase (EC 6.3.2.12), encoded by 992102.3.184_11_19.peg.
- 7,8-Dihydrofolate + NADP+ ⇌ Folate + NADPH in the cytoplasm. dihydrofolate reductase (EC 1.5.1.3), encoded by AYS34_RS07305.
- 7,8-Dihydrofolate + H+ + NADPH ⇌ NADP+ + 5,6,7,8-Tetrahydrofolate in the cytoplasm. Dihydrofolate Reductase (EC 1.5.1.3), encoded by 992102.3.1524_13.peg.
- 5-formyltetrahydrofolate(2-) + L-glutamate ⇌ H+ + N-Formyl-L-glutamate + 5,6,7,8-Tetrahydrofolate in the cytoplasm. 5-Formyltetrahydrofolate:L-glutamate N-formiminotransferase, encoded by WP_001223525.1 or AYS34_RS06830.
- ATP + L-glutamate + 5,6,7,8-Tetrahydrofolate → ADP + H+ + phosphate + Tetrahydrofolyl-[Glu](2) in the cytoplasm. TetrahydrofolateL-glutamate gamma-ligase (ADP-forming) (EC 6.3.2.17), encoded by 992102.3.184_11_19.peg.
- 5-Formiminotetrahydrofolate + L-glutamate ⇌ N-Formimidoyl-L-glutamate + H+ + 5,6,7,8-Tetrahydrofolate in the cytoplasm. Glutamate formiminotransferase (EC 2.1.2.5) @ Glutamate formyltransferase, encoded by AYS34_RS06830 or WP_001223525.1.
- 2-Amino-4-hydroxy-6-hydroxymethyl-7,8-dihydropteridine diphosphate + 4-Aminobenzoate → Dihydropteroate + Diphosphate in the cytoplasm. dihydropteroate synthase (EC 2.5.1.15), encoded by 992102.3.1524_13.peg.
- 10-Formyltetrahydrofolate + ATP + 4 L-glutamate → 10-formyltetrahydrofolate-[Glu](5) + ADP + 3 H2O + H+ + phosphate in the cytoplasm. Folylpolyglutamate Synthetase (10Fthf) (EC 6.3.2.17), encoded by (AYS34_RS00845 or WP_000797929.1) and AYS34_RS00845.
- meso-2,6-Diaminoheptanedioate + H2O + NADP+ ⇌ H+ + L-2-Amino-6-oxopimelate + NADPH + Ammonium in the cytoplasm. Meso-diaminopimelate D-dehydrogenase (EC 1.4.1.16), encoded by 992102.3.531.peg.
- 7,8-dihydroneopterin 3-triphosphate(4-) + H2O → Dihydroneopterin monophosphate + H+ + Diphosphate in the cytoplasm. Dihydroneopterin triphosphate pyrophosphatase (EC 3.6.1.-), no gene assigned.
- Dihydroneopterin monophosphate + H2O → Dihydroneopterin + phosphate in the cytoplasm. Dihydroneopterin monophosphate dephosphorylase (EC 3.6.1.-), no gene assigned.
- Dihydroneopterin → 2-Amino-4-hydroxy-6-hydroxymethyl-7,8-dihydropteridine + glycolaldehyde in the cytoplasm. dihydroneopterin aldolase (EC 4.1.2.25), encoded by 992102.3.114_7.peg or 992102.3.1183_7.peg.
- 2-Amino-4-hydroxy-6-hydroxymethyl-7,8-dihydropteridine + ATP → 2-Amino-4-hydroxy-6-hydroxymethyl-7,8-dihydropteridine diphosphate + AMP + H+ in the cytoplasm. 2-amino-4-hydroxy-6-hydroxymethyldihydropteridine diphosphokinase (EC 2.7.6.3), encoded by 992102.3.652.peg.
- 5-formyltetrahydrofolate(2-) + ATP → ADP + 5,10-Methenyltetrahydrofolate + phosphate in the cytoplasm. 5-Formethyltetrahydrofolate Cyclo-Ligase (EC 6.3.3.2), encoded by WP_000816520.1 or AYS34_RS04765.
- H2O + 5,10-Methenyltetrahydrofolate ⇌ 10-Formyltetrahydrofolate + H+ in the cytoplasm. Methenyltetrahydrofolate Cyclohydrolase (EC 3.5.4.9), encoded by AYS34_RS03845 and AYS34_RS03845.
- 10-Formyltetrahydrofolate + H2O → Formate + H+ + 5,6,7,8-Tetrahydrofolate in the cytoplasm. formyltetrahydrofolate deformylase (EC 3.5.1.10), encoded by WP_001897342.1 or AYS34_RS00130.
- 5,10-Methylenetetrahydrofolate + NADP+ ⇌ 5,10-Methenyltetrahydrofolate + NADPH in the cytoplasm. Methylenetetrahydrofolate Dehydrogenase (NADP) (EC 1.5.1.5), encoded by AYS34_RS03845 and AYS34_RS03845.
- GTP + H2O → Formamidopyrimidine nucleoside triphosphate in the cytoplasm. GTP 7, 8-8, 9-Dihydrolase (EC 3.5.4.16), encoded by AYS34_RS06250.
- Formamidopyrimidine nucleoside triphosphate + H2O → 2,5-Diaminopyrimidine nucleoside triphosphate + Formate + H+ in the cytoplasm. Formamidopyrimidine Nucleoside Triphosphate 7, 8-8, 9-Dihydrolase (EC 3.5.4.16), encoded by AYS34_RS06250.
- 2,5-Diaminopyrimidine nucleoside triphosphate → 2,5-Diamino-6-(5-triphosphoryl-3,4-trihydroxy-2-oxopentyl)- amino-4-oxopyrimidine in the cytoplasm. GTP 7, 8-8, 9-Dihydrolase (EC 3.5.4.16), encoded by AYS34_RS06250.
- 7,8-dihydroneopterin 3-triphosphate(4-) + H2O → 2,5-Diamino-6-(5-triphosphoryl-3,4-trihydroxy-2-oxopentyl)- amino-4-oxopyrimidine in the cytoplasm. 2-Amino-4-Hydroxy-6- (Erythro-1, 2, 3-Trihydroxypropyl) Dihydropteridine Triphosphate 7, 8-8, 9-Dihydrolase (EC 3.5.4.16), encoded by AYS34_RS06250.
- 5-Methyltetrahydrofolate + NAD+ ⇌ 2 H+ + 5,10-Methylenetetrahydrofolate + NADH in the cytoplasm. 5-Methyltetrahydrofolate:NAD+ Oxidoreductase / Ec:1.5.1.20, no gene assigned.

Genes: WP_001223525.1, AYS34_RS06830, 992102.3.534_22.peg, 992102.3.1576_21.peg, 992102.3.531.peg, AYS34_RS07305, 992102.3.1524_13.peg, 992102.3.184_11_19.peg, 992102.3.114_7.peg, 992102.3.1183_7.peg, WP_000636050.1, WP_000762563.1, AYS34_RS00845, WP_000797929.1, WP_000816520.1, AYS34_RS04765, WP_001897342.1, AYS34_RS00130, 992102.3.652.peg, AYS34_RS03845, AYS34_RS06250